Fatty Acid Biosynthesis (SMP0452801)

Organism: Providencia rettgeri DSM 1131
Category: Metabolite Pathway / Metabolic
Propagated by homology from SMP0000919

Description
The fatty acid biosynthesis starts from acetyl-CoA reacting either with a holo-[acp] through a 3-oxoacyl-[acp] synthase 3 resulting in an acetyl-[acp] or react with hydrogen carbonate through an ATP driven acetyl-CoA carboxylase resulting in a malonyl-CoA. Malonyl-CoA reacts with a holo-acp] through a malonyl-CoA-ACP transacylase resulting in a malonyl-[acp]. This compound can react with a KASI protein resulting in an acetyl-[acp]. A malonyl-[acp] can also react with an acetyl-[acp] through KASI and KASII or with acetyl-CoA through a beta-ketoacyl-ACP synthase to produce an acetoacetyl-[acp]. An acetoacetyl-[acp] is also known as a 3-oxoacyl-[acp]. A 3-oxoacyl-[acp] is reduced through a NDPH mediated 3-oxoacyl-[acp] reductase resulting in a (3R)-3-hydroxyacyl-[acp] (R3 hydroxydecanoyl-[acp]) which can either join the fatty acid metabolism, be dehydrated by an 3R-hydroxymyristoyl-[acp] dehydratase to produce a trans-2-enoyl-[acp] or be dehydrated by a hydroxydecanoyl-[acp] to produce a trans-delta2 decenoyl-[acp]. Trans-2-enoyl-[acp] is reduced by a NADH driven enoyl-[acp] reductase resulting in a 2,3,4-saturated fatty acyl-[acp]. This product then reacts with malonyl-[acp] through KASI and KASII resulting in a holo-acyl carrier protein and a 3- oxoacyl-[acp]. Trans-delta2 decenoyl-[acp] reacts with a 3-hydroxydecanoyl-[acp] dehydrase producing a cis-delta 3-decenoyl-ACP. This product then reacts with KASI to produce a 3-oxo-cis-delta5-dodecenoyl-[acp], which in turn is reduced by a NADPH driven 3-oxoacyl-[acp] resulting in a 3R-hydroxy cis delta5-dodecenoyl-acp. This product is dehydrated by a (3R)-hydroxymyristoyl-[acp] dehydratase resulting in a trans-delta 3- cis-delta 5-dodecenoyl-[acp] which in turn is reduced by a NADH driven enoyl-[acp] reductase resulting in a cis-delta5-dodecenoyl-acp which becomes a metabolite of fatty acid metabolism